# Glycerophospholipid metabolism - Vibrio cholerae O1 El Tor N16961
KEGG pathway vch00564
Organism: Vibrio cholerae O1 El Tor N16961 (Prokaryotes > Bacteria > other Gammaproteobacteria > Vibrio)
Derived from the reference map by orthology, which does not show that the pathway is active here.
Class: Metabolism > Lipid metabolism

Reactions
- sn-Glycerol 3-phosphate <=> Glycerone phosphate. sn-Glycerol 3-phosphate + NAD+ <=> Glycerone phosphate + NADH + H+ (R00842, EC 1.1.1.94). Catalysed by glycerol-3-phosphate dehydrogenase (NAD(P)+): VC_2651.
- sn-Glycerol 3-phosphate <=> Glycerone phosphate. sn-Glycerol 3-phosphate + NADP+ <=> Glycerone phosphate + NADPH + H+ (R00844, EC 1.1.1.94). Catalysed by glycerol-3-phosphate dehydrogenase (NAD(P)+): VC_2651.
- sn-Glycerol 3-phosphate <=> Glycerone phosphate. sn-Glycerol 3-phosphate + FAD <=> Glycerone phosphate + FADH2 (R00848, EC 1.1.5.3). Catalysed by glycerol-3-phosphate dehydrogenase: VC_A0657; glycerol-3-phosphate dehydrogenase subunit B: VC_A0748; glycerol-3-phosphate dehydrogenase subunit C: VC_A0749.

Other genes on the map
- VC_A0747: anaerobic glycerol-3-phosphate dehydrogenase, subunit

Modules complete in this genome
- Phosphatidylethanolamine (PE) biosynthesis, PA => PS => PE (M00093)
